One subsystem of AGORA 1.03 Streptococcus pseudopneumoniae IS7493, a genome-scale metabolic model of Streptococcus pseudopneumoniae IS7493: 3 reactions and 2 genes.

- L-Glutamate 5-semialdehyde -> 1-Pyrroline-5-carboxylate + H2O + H+ in the cytosol. L-Glutamate 5-Semialdehyde Dehydratase (Spontaneous), encoded by unknown gene.
- H+ + Ornithine -> CO2 + Putrescine in the cytosol. Ornithine Decarboxylase (EC 4.1.1.17), encoded by g.23632.CDS.1755.
- S-Adenosylmethioninamine + Putrescine -> 5-Methylthioadenosine + H+ + Spermidine in the cytosol. Spermidine Synthase (EC 2.5.1.16), encoded by g.23632.CDS.1314.

Genes: g.23632.CDS.1755, g.23632.CDS.1314

Subsystem: Urea cycle